One subsystem of Lactobacillus casei strain B900021 (Tjmoutinho/Lactobacillus), a genome-scale metabolic model of Lacticaseibacillus casei: 3 reactions and 1 gene.
The model file names no subsystems; reactions are grouped by the subsystem or pathway that their identifiers have in BiGG, VMH, KEGG or MetaCyc, so a group may be only a fragment of its pathway.

- H2O + NAD + Geranial ⇌ NADH + 2 H+ + Geranic acid in the cytosol. rxn07875 (EC 1.2.1.-, 1.2.1.86), encoded by 1582__SBML_DOTPSBML_DOT__peg_._2415.
- H2O + NAD + (R)-(+)-Citronellal ⇌ NADH + 2 H+ + Citronellate in the cytosol. rxn07876 (EC 1.2.1.-), encoded by 1582__SBML_DOTPSBML_DOT__peg_._2415.
- H2O + NAD + (S)-(-)-Citronellal ⇌ NADH + 2 H+ + Citronellate in the cytosol. rxn07885 (EC 1.2.1.-), encoded by 1582__SBML_DOTPSBML_DOT__peg_._2415.

Subsystem: Geraniol degradation